Pathway: Biosynthesis of siderophore group nonribosomal peptides - Burkholderia thailandensis MSMB59
KEGG pathway btv01053
Organism: Burkholderia thailandensis MSMB59 (Prokaryotes > Bacteria > Betaproteobacteria > Burkholderia)
Derived from the reference map by orthology, which does not show that the pathway is active here.
Class: Metabolism > Metabolism of terpenoids and polyketides

[Reactions]
Chorismate <=> Isochorismate (R01717, EC 5.4.4.2). Catalysed by salicylate biosynthesis isochorismate synthase: BTHA_5626.
Isochorismate => Salicylate. Isochorismate <=> Salicylate + Pyruvate (R06602, EC 4.2.99.21). Catalysed by isochorismate pyruvate lyase: pchB (BTHA_5627).

[Other genes on the map]
BTHA_5629: AMP-binding enzyme family protein [K12238; EC 6.2.1.61]
BTHA_5631: amino acid adenylation domain protein [K12239; EC 6.2.1.69]
BTHA_5632: amino acid adenylation domain protein [K12240; EC 6.2.1.69]
BTHA_5633: thiazolinyl imide reductase family protein [K12241]

[Compounds on the reference map, across all species]
Citrate; 2,3-Dihydroxybenzoate; 3,4-Dihydroxybenzoate; Chorismate; Spermidine; Salicylate; Isochorismate; 3-Dehydroshikimate; (2S,3S)-2,3-Dihydro-2,3-dihydroxybenzoate; Enterochelin; Vibriobactin; Pyochelin; Yersiniabactin; Mycobactin S; Corynebactin; Myxochelin A; Myxochelin B; 3,4-Dihydroxybenzoyl-[aryl-carrier protein]; (3,4-Dihydroxybenzoyl)adenylate; N-Citryl-spermidine; N1-(3,4-Dihydroxybenzoyl)-N8-citryl spermidine; N8,N'8-Citryl-bis(spermidine); N1-(3,4-Dihydroxybenzoyl)-N8,N'8-citryl-bis(spermidine); Petrobactin

[Related pathways]
Phenylalanine, tyrosine and tryptophan biosynthesis
